Pathway: Protein export - Pandoraea sp. XJJ-1
KEGG pathway panx03060
Organism: Pandoraea sp. XJJ-1 (Prokaryotes > Bacteria > Betaproteobacteria > Pandoraea)
Derived from the reference map by orthology, which does not show that the pathway is active here.
Only part of this genome's gene assignments is listed here.
Class: Genetic Information Processing > Folding, sorting and degradation

Genes
- arsA (OYT13_14725): arsenite/tail-anchored protein-transporting ATPase [K01551; EC 7.3.2.7, 7.3.-.-]
- ffs (OYT13_08940): signal recognition particle 4.5S RNA [K01983]
- secA (OYT13_22125): preprotein translocase subunit SecA [K03070; EC 7.4.2.8]
- secB (OYT13_02300): preprotein translocase subunit SecB [K03071]
- secE (OYT13_23345): preprotein translocase subunit SecE [K03073]
- secF (OYT13_04140): preprotein translocase subunit SecF [K03074]
- secG (OYT13_08460): preprotein translocase subunit SecG [K03075]
- secY (OYT13_23105): preprotein translocase subunit SecY [K03076]
- lepB (OYT13_20740): signal peptidase I [K03100; EC 3.4.21.89]
- lspA (OYT13_19405): signal peptidase II [K03101; EC 3.4.23.36]
- ffh (OYT13_22020): signal recognition particle subunit SRP54 [K03106; EC 3.6.5.4]
- ftsY (OYT13_02485): fused signal recognition particle receptor [K03110]
- tatA (OYT13_22790): sec-independent protein translocase protein TatA [K03116]
- tatB (OYT13_22785): sec-independent protein translocase protein TatB [K03117]
- tatC (OYT13_22780): sec-independent protein translocase protein TatC [K03118]
- yajC (OYT13_04150): preprotein translocase subunit YajC [K03210]
- yidC (OYT13_24835): YidC/Oxa1 family membrane protein insertase [K03217]
